A KEGG organism pathway
Organism: Streptomyces sp. N50 (Prokaryotes > Bacteria > Actinomycetota > Streptomyces)
Projected from a reference pathway through KEGG orthologs, so not all of it need apply to this organism.
Only part of this genome's gene assignments is listed here.

Reactions:
* D-Mannose 1-phosphate => GDP-mannose. GTP + D-Mannose 1-phosphate <=> Diphosphate + GDP-mannose (R00885, EC 2.7.7.13). Catalysed by mannose-1-phosphate guanylyltransferase: R2B38_15165.
* D-Fructose => D-Fructose 6-phosphate. ATP + D-Fructose <=> ADP + D-Fructose 6-phosphate (R00760, EC 2.7.1.4). Catalysed by fructokinase: R2B38_08230.
* D-Fructose 1,6-bisphosphate => D-Fructose 6-phosphate. D-Fructose 1,6-bisphosphate + H2O <=> D-Fructose 6-phosphate + Orthophosphate (R00762, EC 3.1.3.11). Catalysed by fructose-1,6-bisphosphatase II: glpX (R2B38_27070).
* D-Glyceraldehyde 3-phosphate <=> Glycerone phosphate (R01015, EC 5.3.1.1). Catalysed by triosephosphate isomerase (TIM): tpiA (R2B38_08155).
* D-Fructose 1-phosphate => D-Fructose 1,6-bisphosphate. ATP + D-Fructose 1-phosphate <=> ADP + D-Fructose 1,6-bisphosphate (R13203, EC 2.7.1.56). Catalysed by 1-phosphofructokinase: pfkB (R2B38_16480).
* L-Rhamnose <=> L-Rhamnulose (R02437, EC 5.3.1.14). Catalysed by L-rhamnose isomerase / sugar isomerase: rhaI (R2B38_39165).
* L-Rhamnulose => L-Rhamnulose 1-phosphate. ATP + L-Rhamnulose <=> ADP + L-Rhamnulose 1-phosphate (R03014, EC 2.7.1.5). Catalysed by rhamnulokinase: R2B38_39155.
* D-Sorbitol => alpha-D-Glucose. D-Sorbitol + Oxygen <=> alpha-D-Glucose + Hydrogen peroxide (R11620, EC 1.1.3.41). Catalysed by alditol oxidase: R2B38_33560.
* D-Allose 6-phosphate <=> D-Allulose 6-phosphate (R09030, EC 5.3.1.6). Catalysed by ribose 5-phosphate isomerase B: R2B38_12760, R2B38_50730.
* D-Mannitol 1-phosphate <=> Mannitol. D-Mannitol 1-phosphate + H2O <=> Mannitol + Orthophosphate (R02167, EC 3.1.3.22). Catalysed by mannitol-1-/sugar-/sorbitol-6-phosphatase: R2B38_10980.

The pathway described above: Fructose and mannose metabolism - Streptomyces sp. N50
KEGG pathway strk00051
Class: Metabolism > Carbohydrate metabolism

Modules complete in this genome:
* GDP-Man biosynthesis, Fru-6P => GDP-Man (M01000)
